One subsystem of edd-s34l368t13-arcA-1L (JBEI/edd), a genome-scale metabolic model of Escherichia coli str. K-12 substr. MG1655: 12 reactions and 15 genes.

- D-Glucose 6-phosphate + NADP+ <-> 6-phospho-D-glucono-1,5-lactone + H+ + NADPH in the cytoplasm. glucose 6-phosphate dehydrogenase (EC 1.1.1.49), encoded by zwf [b1852].
- 6-phospho-D-glucono-1,5-lactone + H2O -> 6-Phospho-D-gluconate + H+ in the cytoplasm. 6-phosphogluconolactonase (EC 3.1.1.31), encoded by pgl [b0767].
- 6-Phospho-D-gluconate -> 2-Dehydro-3-deoxy-D-gluconate 6-phosphate + H2O in the cytoplasm. 6-phosphogluconate dehydratase (EC 4.2.1.12), encoded by edd [b1851].
- 2-Dehydro-3-deoxy-D-gluconate 6-phosphate -> Glyceraldehyde 3-phosphate + Pyruvate in the cytoplasm. 2-dehydro-3-deoxy-phosphogluconate aldolase (EC 4.1.2.14), encoded by eda [b1850].
- Glyceraldehyde 3-phosphate + Sedoheptulose 7-phosphate <-> D-Erythrose 4-phosphate + D-Fructose 6-phosphate in the cytoplasm. transaldolase (EC 2.2.1.2), encoded by talA [b2464] or talB [b0008].
- Sedoheptulose 1,7-bisphosphate <-> Dihydroxyacetone phosphate + D-Erythrose 4-phosphate in the cytoplasm. Sedoheptulose 1,7-bisphosphate D-glyceraldehyde-3-phosphate-lyase (EC 4.1.2.13), encoded by fbaA [b2925].
- D-Erythrose 4-phosphate + D-Xylulose 5-phosphate <-> D-Fructose 6-phosphate + Glyceraldehyde 3-phosphate in the cytoplasm. transketolase (EC 2.2.1.1), encoded by tktA [b2935] or tktB [b2465].
- alpha-D-Ribose 5-phosphate + D-Xylulose 5-phosphate <-> Glyceraldehyde 3-phosphate + Sedoheptulose 7-phosphate in the cytoplasm. transketolase (EC 2.2.1.1), encoded by tktA [b2935] or tktB [b2465].
- ATP + Sedoheptulose 7-phosphate -> ADP + H+ + Sedoheptulose 1,7-bisphosphate in the cytoplasm. phosphofructokinase (s7p) (EC 2.7.1.11), encoded by pfkA [b3916].
- 6-Phospho-D-gluconate + NADP+ -> CO2 + NADPH + D-Ribulose 5-phosphate in the cytoplasm. phosphogluconate dehydrogenase (EC 1.1.1.44), encoded by gnd [b2029].
- D-Ribulose 5-phosphate <-> D-Xylulose 5-phosphate in the cytoplasm. ribulose 5-phosphate 3-epimerase (EC 5.1.3.1), encoded by sgcE [b4301] or rpe [b3386].
- alpha-D-Ribose 5-phosphate <-> D-Ribulose 5-phosphate in the cytoplasm. ribose-5-phosphate isomerase (EC 5.3.1.6), encoded by rpiA [b2914] or rpiB [b4090].

Genes: eda, edd, fbaA, zwf, gnd, pfkA, pgl, sgcE, rpe, rpiA, rpiB, talA, talB, tktA, tktB

Subsystem: Pentose Phosphate Pathway